A KEGG organism pathway
Organism: Mannheimia haemolytica USDA-ARS-USMARC-184 (Prokaryotes > Bacteria > other Gammaproteobacteria > Mannheimia)
Genes are placed on KEGG's reference pathway by orthology. The organism may not use every step.

Reaction sequence 1 (genes listed for only part of it)
(1) Pyruvate => (R)-2-Methylmalate. Reaction R07399. No gene is listed for this step.
(2) (R)-2-Methylmalate <=> 2-Methylmaleate. (R)-2-Methylmalate <=> 2-Methylmaleate + H2O (R03896, EC 4.2.1.35). Catalysed by 3-isopropylmalate/(R)-2-methylmalate dehydratase large subunit: leuC (B824_21520); 3-isopropylmalate/(R)-2-methylmalate dehydratase small subunit: leuD (B824_21530).
(3) 2-Methylmaleate <=> D-erythro-3-Methylmalate. 2-Methylmaleate + H2O <=> D-erythro-3-Methylmalate (R03898, EC 4.2.1.35). Catalysed by 3-isopropylmalate/(R)-2-methylmalate dehydratase large subunit: leuC; 3-isopropylmalate/(R)-2-methylmalate dehydratase small subunit: leuD.
(4) D-erythro-3-Methylmalate <=> 2-Oxobutanoate. 2-Oxobutanoate + CO2 + NADH + H+ <=> D-erythro-3-Methylmalate + NAD+ (R00994, EC 1.1.1.85). Catalysed by 3-isopropylmalate dehydrogenase: leuB (B824_11830).

Further reactions
- Pyruvate => (S)-2-Acetolactate. (S)-2-Acetolactate + CO2 <=> 2 Pyruvate (R00226, EC 2.2.1.6). Catalysed by acetolactate synthase I/II/III large subunit: B824_13420, ilvG (B824_21170); acetolactate synthase I/III small subunit: ilvN (B824_13430); acetolactate synthase II small subunit: ilvM (B824_21180).
- Itaconate <=> Itaconyl-CoA. ATP + Itaconate + CoA <=> ADP + Orthophosphate + Itaconyl-CoA (R02404, EC 6.2.1.5). Catalysed by succinyl-CoA synthetase alpha subunit: sucD (B824_11590); succinyl-CoA synthetase beta subunit: sucC (B824_11600).

The pathway described above: C5-Branched dibasic acid metabolism - Mannheimia haemolytica USDA-ARS-USMARC-184
KEGG pathway mhat00660
Class: Metabolism > Carbohydrate metabolism
